One subsystem of 1235997.0 (lanl/friendlyNets), a genome-scale metabolic model of Hydrobacter penzbergensis: 12 reactions and 13 genes.
The model file names no subsystems; reactions are grouped by the subsystem or pathway that their identifiers have in BiGG, VMH, KEGG or MetaCyc, so a group may be only a fragment of its pathway.

- L-Malate + NAD <-> NADH + Oxaloacetate + H+ in the cytosol. (S)-malate:NAD+ oxidoreductase (EC 1.1.1.299, 1.1.1.37), encoded by SDX67470.1 or SDW81498.1.
- H2O + Acetyl-CoA + Oxaloacetate -> CoA + H+ + Citrate in the cytosol. acetyl-CoA:oxaloacetate C-acetyltransferase (thioester-hydrolysing) (EC 2.3.3.1, 2.3.3.16, 2.3.3.3), encoded by SDW22845.1.
- Citrate <-> H2O + cis-Aconitate in the cytosol. citrate hydro-lyase (cis-aconitate-forming) (EC 4.2.1.3, 4.2.1.4), encoded by SDX65736.1.
- Isocitrate <-> cis-Aconitate + H2O in the cytosol. isocitrate hydro-lyase (cis-aconitate-forming) (EC 4.2.1.3), encoded by SDX65736.1.
- ATP + CoA + Succinate -> ADP + Phosphate + Succinyl-CoA in the cytosol. Succinate:CoA ligase (ADP-forming) (EC 6.2.1.5), encoded by SDW33263.1 and SDW09397.1.
- Succinyl-CoA + Dihydrolipoamide <-> CoA + S-Succinyldihydrolipoamide in the cytosol. succinyl-CoA:enzyme N6-(dihydrolipoyl)lysine S-succinyltransferase (EC 2.3.1.61), encoded by SDX61558.1.
- 3-Carboxy-1-hydroxypropyl-ThPP + Lipoamide <-> S-Succinyldihydrolipoamide + TPP in the cytosol. 3-Carboxy-1-hydroxypropyl-ThPP:lipoamde (EC 1.2.4.2), encoded by SDX61525.1.
- 2-Oxoglutarate + TPP + H+ -> CO2 + 3-Carboxy-1-hydroxypropyl-ThPP in the cytosol. 2-Oxoglutarate:Thiamin diphosphate 2-oxidoreductase(decarboxylating (EC 1.2.4.2), encoded by SDX61525.1.
- L-Malate <-> H2O + Fumarate in the cytosol. (S)-malate hydro-lyase (fumarate-forming) (EC 4.2.1.2), encoded by SDX13893.1.
- Isocitrate + NADP <-> NADPH + H+ + Oxalosuccinate in the cytosol. Isocitrate:NADP+ oxidoreductase (decarboxylating) (EC 1.1.1.42), encoded by SDX10716.1 or SDX39620.1.
- Oxalosuccinate + H+ -> 2-Oxoglutarate + CO2 in the cytosol. oxalosuccinate carboxy-lyase (2-oxoglutarate-forming) (EC 1.1.1.42, 4.1.1.-), encoded by SDX10716.1 or SDX39620.1.
- CoA + 2-Oxoglutarate + 2 Oxidizedferredoxin -> CO2 + H+ + Succinyl-CoA + 2 Reducedferredoxin in the cytosol. 2-oxoglutarate:ferredoxin oxidoreductase (decarboxylating) (EC 1.2.7.3), encoded by SDX09725.1 or SDW76980.1 or SDX09725.1.

Subsystem: Citrate cycle (TCA cycle)